One subsystem of GCF_001718695.1 (allons42/eBiota), a genome-scale metabolic model of an organism or community that the file does not name: 8 reactions and 2 genes.
The model file names no subsystems; reactions are grouped by the subsystem or pathway that their identifiers have in BiGG, VMH, KEGG or MetaCyc, so a group may be only a fragment of its pathway.

- O2 + Ethanesulfonate + Flavin mononucleotide reduced -> Acetaldehyde + FMN + H+ + H2O + Sulfite in the cytosol. FMN dependent monooxygenase  ethanesulfonate, encoded by WP_060233094.1.
- 4 H+ + 3 NADPH + Sulfite -> 3 H2O + Hydrogen sulfide + 3 NADP+ in the cytosol. Sulfite reductase  NADPH2 (EC 1.8.1.2), encoded by WP_069240255.1.
- Methanesulfonate + O2 + Flavin mononucleotide reduced -> Formaldehyde + FMN + H+ + H2O + Sulfite in the cytosol. FmnRD dependent monooxygenase  methanesulfonate, encoded by WP_060233094.1.
- O2 + Butanesulfonate + Flavin mononucleotide reduced -> Butanal + FMN + H+ + H2O + Sulfite in the cytosol. FMN dependent monooxygenase  butanesulfonate, encoded by WP_060233094.1.
- O2 + Flavin mononucleotide reduced + Hexanesulfonate -> FMN + H+ + H2O + Sulfite + Hexanal in the cytosol. FMN dependent monooxygenase  hexanesulfonate, encoded by WP_060233094.1.
- O2 + Taurine + Flavin mononucleotide reduced -> FMN + H+ + H2O + Sulfite + Aminoacetaldehyde in the cytosol. FMN dependent monooxygenase  taurine, encoded by WP_060233094.1.
- O2 + Flavin mononucleotide reduced + Sulfoacetate -> FMN + Glyoxylate + H+ + H2O + Sulfite in the cytosol. FMN dependent monooxygenase  sulfoacetate, encoded by WP_060233094.1.
- O2 + Flavin mononucleotide reduced + Isethionate -> FMN + Glycolaldehyde + H+ + H2O + Sulfite in the cytosol. FMN dependent monooxygenase  isethionate, encoded by WP_060233094.1.

Subsystem: Phosphate and sulfur